One subsystem of Bifidobacterium_35 (cgj-tang/MAMBO_MCMC_run), a genome-scale metabolic model of an organism or community that the file does not name: 6 reactions and 1 gene.
The model file names no subsystems; reactions are grouped by the subsystem or pathway that their identifiers have in BiGG, VMH, KEGG or MetaCyc, so a group may be only a fragment of its pathway.

- NAD + (S)-Hydroxydecanoyl-CoA <-> NADH + H+ + 3-Oxodecanoyl-CoA in the cytosol_0. (S)-Hydroxydecanoyl-CoA:NAD+ oxidoreductase (EC 1.1.1.211, 1.1.1.35), encoded by unknown gene and (kb|g.26897.CDS.1627).
- NAD + (S)-3-Hydroxyhexadecanoyl-CoA <-> NADH + H+ + 3-Oxopalmitoyl-CoA in the cytosol_0. (S)-3-Hydroxyhexadecanoyl-CoA:NAD+ oxidoreductase (EC 1.1.1.211, 1.1.1.35), encoded by unknown gene and (kb|g.26897.CDS.1627).
- NAD + (S)-Hydroxyoctanoyl-CoA <-> NADH + H+ + 3-Oxooctanoyl-CoA in the cytosol_0. (S)-Hydroxyoctanoyl-CoA:NAD+ oxidoreductase (EC 1.1.1.211, 1.1.1.35), encoded by unknown gene and (kb|g.26897.CDS.1627).
- NAD + (S)-3-Hydroxydodecanoyl-CoA <-> NADH + H+ + 3-Oxododecanoyl-CoA in the cytosol_0. (S)-3-Hydroxydodecanoyl-CoA:NAD+ oxidoreductase (EC 1.1.1.211, 1.1.1.35), encoded by unknown gene and (kb|g.26897.CDS.1627).
- NAD + (S)-Hydroxyhexanoyl-CoA <-> NADH + H+ + 3-Oxohexanoyl-CoA in the cytosol_0. (S)-Hydroxyhexanoyl-CoA:NAD+ oxidoreductase (EC 1.1.1.211, 1.1.1.35), encoded by unknown gene and (kb|g.26897.CDS.1627).
- NAD + (S)-3-Hydroxytetradecanoyl-CoA <-> NADH + H+ + 3-Oxotetradecanoyl-CoA in the cytosol_0. (S)-3-Hydroxytetradecanoyl-CoA:NAD+ oxidoreductase (EC 1.1.1.211, 1.1.1.35), encoded by unknown gene and (kb|g.26897.CDS.1627).

Subsystem: Fatty acid elongation